521393.3 (emmamglass/ProbioticsAndWomensHealth): Glucosinolate biosynthesis
Organism: Actinomyces timonensis DSM 23838
6 reactions and 1 gene.
The model file names no subsystems; reactions are grouped by the subsystem or pathway that their identifiers have in BiGG, VMH, KEGG or MetaCyc, so a group may be only a fragment of its pathway.
Gene identifiers with a prefix, such as actp:B6G06_03185, appear to be sequence matches in KEGG and can belong to other species.

reaction | equation | compartment | EC | gene rule | PMID
2-(2'-methylthio)ethylmalate hydroxymutase | 2-(2'-Methylthio)ethylmalate <-> 3-(2'-Methylthio)ethylmalate | cytosol | 5.4.4.- | actp:B6G06_03185 | -
2-(3'-methylthio)heptylmalate hydroxymutase | 2-(7'-Methylthio)heptylmalate <-> 3-(7'-Methylthio)heptylmalate | cytosol | 5.4.4.- | actp:B6G06_03185 | -
2-(3'-methylthio)butylmalate hydroxymutase | 2-(4'-Methylthio)butylmalate <-> 3-(4'-Methylthio)butylmalate | cytosol | 5.4.4.- | actp:B6G06_03185 | -
2-(3'-methylthio)pentylmalate hydroxymutase | 2-(5'-Methylthio)pentylmalate <-> 3-(5'-Methylthio)pentylmalate | cytosol | 5.4.4.- | actp:B6G06_03185 | -
2-(3'-methylthio)hexylmalate hydroxymutase | 2-(6'-Methylthio)hexylmalate <-> 3-(6'-Methylthio)hexylmalate | cytosol | 5.4.4.- | actp:B6G06_03185 | -
2-(3'-methylthio)propylmalate hydroxymutase | 2-(3'-Methylthio)propylmalate <-> 3-(3'-Methylthio)propylmalate | cytosol | 5.4.4.- | actp:B6G06_03185 | -